One subsystem of C_beijerinckii_791 (DriesClose/Validation-PaRMMoSaHN), a genome-scale metabolic model of an organism or community that the file does not name: 108 reactions and 14 genes.

1. Succinyl-CoA:acetyl-CoA C-acyltransferase, EC 2.3.1.9, 2.3.1.16
   CoA + 3-Oxoadipyl-CoA → Acetyl-CoA + Succinyl-CoA  (cytosol)
   Genes: HFBJIN_02335 or HFBJIN_18645

2. Acetyl-CoA:acetyl-CoA C-acetyltransferase, EC 2.3.1.16, 2.3.1.9
   2 Acetyl-CoA ⇌ CoA + Acetoacetyl-CoA  (cytosol)
   Genes: HFBJIN_02335 or HFBJIN_18645

3. (S)-3-Hydroxybutanoyl-CoA:NAD+ oxidoreductase, EC 1.1.1.35
   NAD + (S)-3-Hydroxybutyryl-CoA ⇌ H+ + NADH + Acetoacetyl-CoA  (cytosol)
   Genes: HFBJIN_01740 or HFBJIN_19555

4. acetyl-CoA:propanoyl-CoA 2-C-acetyltransferase, EC 2.3.1.9, 2.3.1.16
   Acetyl-CoA + Propionyl-CoA ⇌ CoA + 2-Methylacetoacetyl-CoA  (cytosol)
   Genes: HFBJIN_02335 or HFBJIN_18645

5. butanoyl-CoA:acetyl-CoA C-butanoyltransferase, EC 2.3.1.9, 2.3.1.16
   Acetyl-CoA + Butyryl-CoA ⇌ CoA + 3-Oxohexanoyl-CoA  (cytosol)
   Genes: HFBJIN_02335 or HFBJIN_18645

6. (S)-Hydroxyhexanoyl-CoA:NAD+ oxidoreductase, EC 1.1.1.35
   NAD + (S)-Hydroxyhexanoyl-CoA ⇌ H+ + NADH + 3-Oxohexanoyl-CoA  (cytosol)
   Genes: HFBJIN_01740 or HFBJIN_05825 or HFBJIN_19555

7. Octanoyl-CoA:acetyl-CoA C-acyltransferase, EC 2.3.1.9, 2.3.1.16
   Acetyl-CoA + Octanoyl-CoA ⇌ CoA + 3-Oxodecanoyl-CoA  (cytosol)
   Genes: HFBJIN_02335 or HFBJIN_18645

8. (S)-Hydroxydecanoyl-CoA:NAD+ oxidoreductase, EC 1.1.1.35
   NAD + (S)-Hydroxydecanoyl-CoA ⇌ H+ + NADH + 3-Oxodecanoyl-CoA  (cytosol)
   Genes: HFBJIN_01740 or HFBJIN_05825 or HFBJIN_19555

9. myristoyl-CoA:acetylCoA C-myristoyltransferase, EC 2.3.1.9, 2.3.1.16
   Acetyl-CoA + Myristoyl-CoA ⇌ CoA + 3-Oxopalmitoyl-CoA  (cytosol)
   Genes: HFBJIN_02335 or HFBJIN_18645

10. (S)-3-Hydroxyhexadecanoyl-CoA:NAD+ oxidoreductase, EC 1.1.1.35
   NAD + (S)-3-Hydroxyhexadecanoyl-CoA ⇌ H+ + NADH + 3-Oxopalmitoyl-CoA  (cytosol)
   Genes: HFBJIN_01740 or HFBJIN_05825 or HFBJIN_19555

11. Decanoyl-CoA:acetyl-CoA C-acyltransferase, EC 2.3.1.9, 2.3.1.16
   Acetyl-CoA + Decanoyl-CoA ⇌ CoA + 3-Oxododecanoyl-CoA  (cytosol)
   Genes: HFBJIN_02335 or HFBJIN_18645

12. (S)-3-Hydroxydodecanoyl-CoA:NAD+ oxidoreductase, EC 1.1.1.35
   NAD + (S)-3-Hydroxydodecanoyl-CoA ⇌ H+ + NADH + 3-Oxododecanoyl-CoA  (cytosol)
   Genes: HFBJIN_01740 or HFBJIN_05825 or HFBJIN_19555

13. Hexanoyl-CoA:acetyl-CoA C-acyltransferase, EC 2.3.1.9, 2.3.1.16
   Acetyl-CoA + Hexanoyl-CoA ⇌ CoA + 3-Oxooctanoyl-CoA  (cytosol)
   Genes: HFBJIN_02335 or HFBJIN_18645

14. (S)-Hydroxyoctanoyl-CoA:NAD+ oxidoreductase, EC 1.1.1.35
   NAD + (S)-Hydroxyoctanoyl-CoA ⇌ H+ + NADH + 3-Oxooctanoyl-CoA  (cytosol)
   Genes: HFBJIN_01740 or HFBJIN_05825 or HFBJIN_19555

15. rxn03796, EC 2.3.1.9, 2.3.1.16
   CoA + Benzoyl acetyl-CoA ⇌ H+ + Acetyl-CoA + Benzoyl-CoA  (cytosol)
   Genes: HFBJIN_02335 or HFBJIN_18645

16. Acyl-CoA:acetyl-CoA C-acyltransferase, EC 2.3.1.9, 2.3.1.16
   Acetyl-CoA + Acyl-CoA ⇌ CoA + 3-Oxoacyl-CoA  (cytosol)
   Genes: HFBJIN_02335 or HFBJIN_18645

17. (3S)-3-Hydroxyacyl-CoA:NAD+ oxidoreductase, EC 1.1.1.35
   NAD + (S)-3-Hydroxyacyl-CoA ⇌ H+ + NADH + 3-Oxoacyl-CoA  (cytosol)
   Genes: HFBJIN_01740 or HFBJIN_05825 or HFBJIN_19555

18. Lauroyl-CoA:acetyl-CoA C-acyltransferase, EC 2.3.1.9, 2.3.1.16
   Acetyl-CoA + Lauroyl-CoA ⇌ CoA + 3-Oxotetradecanoyl-CoA  (cytosol)
   Genes: HFBJIN_02335 or HFBJIN_18645

19. (S)-3-Hydroxytetradecanoyl-CoA:NAD+ oxidoreductase, EC 1.1.1.35
   H+ + NADH + 3-Oxotetradecanoyl-CoA → NAD + (S)-3-Hydroxytetradecanoyl-CoA  (cytosol)
   Genes: HFBJIN_01740 or HFBJIN_05825 or HFBJIN_19555

20. (S)-3-Hydroxytetradecanoyl-CoA hydro-lyase, EC 4.2.1.74
   (S)-3-Hydroxytetradecanoyl-CoA ⇌ H2O + (2E)-Tetradecenoyl-CoA  (cytosol)
   Genes: HFBJIN_01720 or HFBJIN_10555 or HFBJIN_23100

21. Tetradecanoyl-CoA:(acceptor) 2,3-oxidoreductase, EC 1.3.8.8
   H+ + FAD + Myristoyl-CoA ⇌ FADH2 + (2E)-Tetradecenoyl-CoA  (cytosol)

22. rxn07681, EC 2.3.1.9, 2.3.1.16
   Acetyl-CoA + OPC6-CoA ⇌ CoA + 3-Oxo-OPC8-CoA  (cytosol)
   Genes: HFBJIN_02335 or HFBJIN_18645

23. rxn07680, EC 1.1.1.35
   NAD + 3-Hydroxy-OPC8-CoA ⇌ H+ + NADH + 3-Oxo-OPC8-CoA  (cytosol)
   Genes: HFBJIN_01740 or HFBJIN_05825 or HFBJIN_19555

24. rxn07685, EC 2.3.1.9, 2.3.1.16
   Acetyl-CoA + OPC4-CoA ⇌ CoA + 3-Oxo-OPC6-CoA  (cytosol)
   Genes: HFBJIN_02335 or HFBJIN_18645

25. rxn07684, EC 1.1.1.35
   NAD + 3-Hydroxy-OPC6-CoA ⇌ H+ + NADH + 3-Oxo-OPC6-CoA  (cytosol)
   Genes: HFBJIN_01740 or HFBJIN_05825 or HFBJIN_19555

26. rxn07689, EC 2.3.1.9, 2.3.1.16
   Acetyl-CoA + (+)-7-Isojasmonic acid CoA ⇌ CoA + 3-Oxo-OPC4-CoA  (cytosol)
   Genes: HFBJIN_02335 or HFBJIN_18645

27. rxn07688, EC 1.1.1.35
   NAD + 3-Hydroxy-OPC4-CoA ⇌ H+ + NADH + 3-Oxo-OPC4-CoA  (cytosol)
   Genes: HFBJIN_01740 or HFBJIN_05825 or HFBJIN_19555

28. rxn07727, EC 2.3.1.9, 2.3.1.16
   Acetyl-CoA + (4Z,7Z,10Z,13Z,16Z,19Z)-Docosahexaenoyl-CoA ⇌ CoA + (6Z,9Z,12Z,15Z,18Z,21Z)-3-Oxotetracosahexa-6,9,12,15,18,21-enoyl-CoA  (cytosol)
   Genes: HFBJIN_02335 or HFBJIN_18645

29. rxn07726, EC 1.1.1.35, 1.1.1.211
   NAD + (6Z,9Z,12Z,15Z,18Z,21Z)-3-Hydroxytetracosahexa-6,9,12,15,18,21- enoyl-CoA ⇌ H+ + NADH + (6Z,9Z,12Z,15Z,18Z,21Z)-3-Oxotetracosahexa-6,9,12,15,18,21-enoyl-CoA  (cytosol)
   Genes: HFBJIN_01740 or HFBJIN_05825 or HFBJIN_19555

30. rxn07743, EC 2.3.1.9, 2.3.1.16
   Acetyl-CoA + (4Z,7Z,10Z,13Z,16Z)-Docosapentaenoyl-CoA ⇌ CoA + (6Z,9Z,12Z,15Z,18Z)-3-Oxotetracosapenta-6,9,12,15,18-enoyl-CoA  (cytosol)
   Genes: HFBJIN_02335 or HFBJIN_18645

31. rxn07742, EC 1.1.1.35, 1.1.1.211
   NAD + (6Z,9Z,12Z,15Z,18Z)-3-Hydroxytetracosapenta-6,9,12,15,18-enoyl-CoA ⇌ H+ + NADH + (6Z,9Z,12Z,15Z,18Z)-3-Oxotetracosapenta-6,9,12,15,18-enoyl-CoA  (cytosol)
   Genes: HFBJIN_01740 or HFBJIN_05825 or HFBJIN_19555

32. 7-methyl-3-oxo-6-octenoyl-CoA:acetyl-CoA C-acyltransferase, EC 2.3.1.9, 2.3.1.16
   CoA + 7-Methyl-3-oxo-6-octenoyl-CoA ⇌ Acetyl-CoA + 5-Methylhex-4-enoyl-CoA  (cytosol)
   Genes: HFBJIN_02335 or HFBJIN_18645

33. 3-methylcrotonyl-CoA:acetyl-CoA C-acyltransferase, EC 2.3.1.9, 2.3.1.16
   CoA + 5-Methyl-3-oxo-4-hexenoyl-CoA ⇌ H+ + Acetyl-CoA + Dimethylacryloyl-CoA  (cytosol)
   Genes: HFBJIN_02335 or HFBJIN_18645

34. 3-Hydroxyisopentyl-CoA hydro-lyase, EC 4.2.1.17
   3-Hydroxyisovaleryl-CoA ⇌ H2O + H+ + Dimethylacryloyl-CoA  (cytosol)
   Genes: HFBJIN_01720 or HFBJIN_10555 or HFBJIN_23100

35. Butanoate:CoA ligase (AMP-forming), EC 6.2.1.3
   ATP + CoA + Butyrate → PPi + H+ + AMP + Butyryl-CoA  (cytosol)
   Genes: HFBJIN_10905

36. Palmitate:CoA ligase (AMP-forming), EC 6.2.1.3
   ATP + CoA + Palmitate → PPi + H+ + AMP + Palmitoyl-CoA  (cytosol)
   Genes: HFBJIN_10905

37. Palmitoyl-CoA:oxygen 2-oxidoreductase, EC 1.3.8.8
   H+ + FAD + Palmitoyl-CoA → FADH2 + (2E)-Hexadecenoyl-CoA  (cytosol)

38. (S)-3-Hydroxyhexadecanoyl-CoA hydro-lyase, EC 4.2.1.74
   (S)-3-Hydroxyhexadecanoyl-CoA ⇌ H2O + (2E)-Hexadecenoyl-CoA  (cytosol)
   Genes: HFBJIN_01720 or HFBJIN_10555 or HFBJIN_23100

39. 2-Methylpropanoyl-CoA:oxygen 2,3-oxidoreductase, EC 1.3.8.1
   O2 + 2 Isobutyryl-CoA → 2 H2O + 2 Methacrylyl-CoA  (cytosol)
   Genes: HFBJIN_01725 or HFBJIN_10560 or HFBJIN_14920 or HFBJIN_23090 or HFBJIN_26130

40. (S)-3-Hydroxyisobutyryl-CoA hydro-lyase, EC 4.2.1.17
   H2O + Methacrylyl-CoA ⇌ (S)-3-Hydroxyisobutyryl-CoA  (cytosol)
   Genes: HFBJIN_01720 or HFBJIN_10555 or HFBJIN_23100

41. Enoyl-CoA hydratase, EC 4.2.1.17
   H2O + H+ + Methacrylyl-CoA ⇌ 3-Hydroxyisobutyryl-CoA  (cytosol)
   Genes: HFBJIN_01720 or HFBJIN_10555 or HFBJIN_23100

42. (S)-3-Hydroxybutanoyl-CoA hydro-lyase, EC 4.2.1.55
   (S)-3-Hydroxybutyryl-CoA ⇌ H2O + Crotonyl-CoA  (cytosol)
   Genes: HFBJIN_01720 or HFBJIN_10555 or HFBJIN_23100

43. Butanoyl-CoA:oxygen 2-oxidoreductase, EC 1.3.8.1
   Crotonyl-CoA + FADH2 → H+ + FAD + Butyryl-CoA  (cytosol)
   Genes: HFBJIN_01725 or HFBJIN_10560 or HFBJIN_14920 or HFBJIN_23090 or HFBJIN_26130

44. (3R)-3-Hydroxybutanoyl-CoA hydro-lyase, EC 4.2.1.55
   (R)-3-Hydroxybutanoyl-CoA ⇌ H2O + Crotonyl-CoA  (cytosol)
   Genes: HFBJIN_01720 or HFBJIN_10555 or HFBJIN_23100

45. rxn03874, EC 4.2.1.55
   H2O + H+ + Crotonyl-CoA ⇌ 3-Hydroxybutanoyl-CoA  (cytosol)
   Genes: HFBJIN_01720 or HFBJIN_10555 or HFBJIN_23100

46. 3-Hydroxypropionyl-CoA hydro-lyase, EC 4.2.1.116
   3-Hydroxypropanoyl-CoA ⇌ H2O + Acrylyl-CoA  (cytosol)
   Genes: HFBJIN_01720 or HFBJIN_10555 or HFBJIN_23100

47. (S)-2-methylbutanoyl-CoA:oxygen 2,3-oxidoreductase, EC 1.3.8.1
   O2 + 2 2-Methylbutyryl-CoA → 2 H2O + 2 Tiglyl-CoA  (cytosol)
   Genes: HFBJIN_01725 or HFBJIN_10560 or HFBJIN_14920 or HFBJIN_23090 or HFBJIN_26130

48. (2S,3S)-3-Hydroxy-2-methylbutanoyl-CoA hydro-liase, EC 4.2.1.17
   2-methyl-3-hydroxy-butyryl-CoA ⇌ H2O + Tiglyl-CoA  (cytosol)
   Genes: HFBJIN_01720 or HFBJIN_10555 or HFBJIN_23100

49. Enoyl-CoA-hydratase-1, EC 4.2.1.17
   H2O + H+ + Tiglyl-CoA ⇌ 3-Hydroxy-2-methyl-butyryl-CoA  (cytosol)
   Genes: HFBJIN_01720 or HFBJIN_10555 or HFBJIN_23100

50. (S)-3-Hydroxydodecanoyl-CoA hydro-lyase, EC 4.2.1.74
   (S)-3-Hydroxydodecanoyl-CoA ⇌ H2O + (2E)-Dodecenoyl-CoA  (cytosol)
   Genes: HFBJIN_01720 or HFBJIN_10555 or HFBJIN_23100

51. Lauroyl-CoA:(acceptor) 2,3-oxidoreductase, EC 1.3.8.8
   H+ + FAD + Lauroyl-CoA ⇌ FADH2 + (2E)-Dodecenoyl-CoA  (cytosol)

52. (S)-Hydroxydecanoyl-CoA hydro-lyase, EC 4.2.1.74
   (S)-Hydroxydecanoyl-CoA ⇌ H2O + (2E)-Decenoyl-CoA  (cytosol)
   Genes: HFBJIN_01720 or HFBJIN_10555 or HFBJIN_23100

53. Decanoyl-CoA:(acceptor) 2,3-oxidoreductase, EC 1.3.8.8
   H+ + FAD + Decanoyl-CoA ⇌ FADH2 + (2E)-Decenoyl-CoA  (cytosol)

54. (S)-Hydroxyoctanoyl-CoA hydro-lyase, EC 4.2.1.74
   (S)-Hydroxyoctanoyl-CoA ⇌ H2O + (2E)-Octenoyl-CoA  (cytosol)
   Genes: HFBJIN_01720 or HFBJIN_10555 or HFBJIN_23100

55. Octanoyl-CoA:oxygen 2-oxidoreductase, EC 1.3.8.8
   H+ + FAD + Octanoyl-CoA ⇌ FADH2 + (2E)-Octenoyl-CoA  (cytosol)

56. (S)-Hydroxyhexanoyl-CoA hydro-lyase, EC 4.2.1.74
   (S)-Hydroxyhexanoyl-CoA ⇌ H2O + (2E)-Hexenoyl-CoA  (cytosol)
   Genes: HFBJIN_01720 or HFBJIN_10555 or HFBJIN_23100

57. Hexanoyl-CoA:(acceptor) 2,3-oxidoreductase, EC 1.3.8.1
   H+ + FAD + Hexanoyl-CoA ⇌ FADH2 + (2E)-Hexenoyl-CoA  (cytosol)
   Genes: HFBJIN_01725 or HFBJIN_10560 or HFBJIN_14920 or HFBJIN_23090 or HFBJIN_26130

58. 3alpha,7alpha,24-trihydroxy-5beta-cholestanoyl-CoA:NAD+ oxidoreductase, EC 1.1.1.35
   NAD + 3alpha,7alpha,24-Trihydroxy-5beta-cholestanoyl-CoA ⇌ H+ + NADH + 3alpha,7alpha-Dihydroxy-5beta-24-oxocholestanoyl-CoA  (cytosol)
   Genes: HFBJIN_01740 or HFBJIN_19555

59. acetyl-CoA C-acyltransferase, putative / 3-ketoacyl-CoA thiolase, putative, EC 2.3.1.9, 2.3.1.16
   CoA + 3alpha,7alpha-Dihydroxy-5beta-24-oxocholestanoyl-CoA → Propionyl-CoA + Chenodeoxyglycocholoyl-CoA  (cytosol)
   Genes: HFBJIN_02335 or HFBJIN_18645

60. 3alpha,7alpha,12alpha,24-tetrahydroxy-5beta-cholestanoyl-CoA:NAD+ oxidoreductase, EC 1.1.1.35
   NAD + 3alpha,7alpha,12alpha,24-Tetrahydroxy-5beta-cholestanoyl-CoA ⇌ H+ + NADH + 3alpha,7alpha,12alpha-Trihydroxy-5beta-24-oxocholestanoyl-CoA  (cytosol)
   Genes: HFBJIN_01740 or HFBJIN_19555

61. 3alpha,7alpha,12alpha,24-tetrahydroxy-5beta-cholestanoyl-CoA:NAD+ oxidoreductase, EC 1.1.1.35
   NAD + (24R,25R)-3alpha,7alpha,12alpha,24-Tetrahydroxy-5beta-cholestan-26- oyl-CoA ⇌ H+ + NADH + 3alpha,7alpha,12alpha-Trihydroxy-5beta-24-oxocholestanoyl-CoA  (cytosol)
   Genes: HFBJIN_01740 or HFBJIN_19555

62. (3S)-3-Hydroxyacyl-CoA:NAD+ oxidoreductase, EC 1.1.1.35
   NAD + (Hydroxymethylphenyl)succinyl-CoA ⇌ H+ + NADH + Benzoylsuccinyl-CoA  (cytosol)
   Genes: HFBJIN_01740 or HFBJIN_19555

63. cis-2-Methyl-5-isopropylhexa-2,5-dienoyl-CoA hydro-lyase, EC 4.2.1.17
   H2O + cis-2-Methyl-5-isopropylhexa-2,5-dienoyl-CoA ⇌ 3-Hydroxy-2,6-dimethyl-5-methylene-heptanoyl-CoA  (cytosol)
   Genes: HFBJIN_01720 or HFBJIN_10555 or HFBJIN_23100

64. trans-2-Methyl-5-isopropylhexa-2,5-dienoyl-CoA hydro-lyase, EC 4.2.1.17
   H2O + trans-2-Methyl-5-isopropylhexa-2,5-dienoyl-CoA ⇌ 3-Hydroxy-2,6-dimethyl-5-methylene-heptanoyl-CoA  (cytosol)
   Genes: HFBJIN_01720 or HFBJIN_10555 or HFBJIN_23100

65. (S)-3-hydroxyacyl-CoA:NAD+ oxidoreductase, EC 1.1.1.35
   H+ + NADH + 3-Oxoadipyl-CoA → NAD + (3S)-3-Hydroxyadipyl-CoA  (cytosol)
   Genes: HFBJIN_01740 or HFBJIN_19555

66. (3S)-3-hydroxyacyl-CoA hydro-lyase, EC 4.2.1.17
   H2O + 5-Carboxy-2-pentenoyl-CoA ⇌ H+ + (3S)-3-Hydroxyadipyl-CoA  (cytosol)
   Genes: HFBJIN_01720 or HFBJIN_10555 or HFBJIN_23100

67. FACOAL140(ISO), EC 6.2.1.3
   ATP + CoA + fa1 → PPi + AMP + fa1coa  (cytosol)
   Genes: HFBJIN_10905

68. FACOAL150(anteiso), EC 6.2.1.3
   ATP + CoA + fa4 → PPi + AMP + fa4coa  (cytosol)
   Genes: HFBJIN_10905

69. FACOAL150(ISO), EC 6.2.1.3
   ATP + CoA + fa3 → PPi + AMP + fa3coa  (cytosol)
   Genes: HFBJIN_10905

70. FACOAL160(ISO), EC 6.2.1.3
   ATP + CoA + fa6 → PPi + AMP + fa6coa  (cytosol)
   Genes: HFBJIN_10905

71. FACOAL170(anteiso), EC 6.2.1.3
   ATP + CoA + fa12 → PPi + AMP + fa12coa  (cytosol)
   Genes: HFBJIN_10905

72. FACOAL170(ISO), EC 6.2.1.3
   ATP + CoA + fa11 → PPi + AMP + fa11coa  (cytosol)
   Genes: HFBJIN_10905

73. acyl-coenzyme A ligase, EC 6.2.1.3
   ATP + CoA + Myristic acid → PPi + H+ + AMP + Myristoyl-CoA  (cytosol)
   Genes: HFBJIN_10905

74. (3S)-3-Hydroxyacyl-CoA hydro-lyase, EC 4.2.1.74
   (S)-3-Hydroxyacyl-CoA ⇌ H2O + trans-2-Enoyl-CoA  (cytosol)
   Genes: HFBJIN_01720 or HFBJIN_10555 or HFBJIN_23100

75. (3R)-3-Hydroxyacyl-CoA hydro-lyase, EC 4.2.1.17
   (R)-3-Hydroxyacyl-CoA ⇌ H2O + cis-2,3-Dehydroacyl-CoA  (cytosol)
   Genes: HFBJIN_01720 or HFBJIN_10555 or HFBJIN_23100

76. rxn07679, EC 4.2.1.74
   3-Hydroxy-OPC8-CoA ⇌ H2O + trans-2-Enoyl-OPC8-CoA  (cytosol)
   Genes: HFBJIN_01720 or HFBJIN_10555 or HFBJIN_23100

77. rxn07683, EC 4.2.1.74
   3-Hydroxy-OPC6-CoA ⇌ H2O + trans-2-Enoyl-OPC6-CoA  (cytosol)
   Genes: HFBJIN_01720 or HFBJIN_10555 or HFBJIN_23100

78. rxn07687, EC 4.2.1.74
   3-Hydroxy-OPC4-CoA ⇌ H2O + trans-2-Enoyl-OPC4-CoA  (cytosol)
   Genes: HFBJIN_01720 or HFBJIN_10555 or HFBJIN_23100

79. 3-hydroxy-5-methylhex-4-enoyl-CoA hydro-lyase, EC 4.2.1.17
   H2O + (2E)-5-Methylhexa-2,4-dienoyl-CoA ⇌ 3-Hydroxy-5-methylhex-4-enoyl-CoA  (cytosol)
   Genes: HFBJIN_01720 or HFBJIN_10555 or HFBJIN_23100

80. 3-hydroxy-5-methylhex-4-enoyl-CoA:NAD+ oxidoreductase, EC 1.1.1.35
   NAD + 3-Hydroxy-5-methylhex-4-enoyl-CoA ⇌ H+ + NADH + 5-Methyl-3-oxo-4-hexenoyl-CoA  (cytosol)
   Genes: HFBJIN_01740 or HFBJIN_19555

81. 3-hydroxyacyl-CoA dehydratase (3-hydroxyoctadecanoyl-CoA), EC 4.2.1.17
   (S)-3-Hydroxyoctadecanoyl-CoA ⇌ H2O + (2E)-Octadecenoyl-CoA  (cytosol)
   Genes: HFBJIN_01720 or HFBJIN_10555 or HFBJIN_23100

82. fatty-acid-CoA ligase (decanoate transport via vectoral Co-A coupling), EC 6.2.1.3
   ATP [cytosol] + CoA [cytosol] + H+ [extracellular space] + Decanoate [extracellular space] → PPi [cytosol] + 2 H+ [cytosol] + AMP [cytosol] + Decanoyl-CoA [cytosol]
   Genes: HFBJIN_10905

83. fatty-acid-CoA ligase (dodecanoate transport via vectoral Co-A coupling), EC 6.2.1.3
   ATP [cytosol] + CoA [cytosol] + H+ [extracellular space] + ddca [extracellular space] → PPi [cytosol] + 2 H+ [cytosol] + AMP [cytosol] + Lauroyl-CoA [cytosol]
   Genes: HFBJIN_10905

84. fatty-acid-CoA ligase (tetradecanoate transport via vectoral Co-A coupling), EC 6.2.1.3
   ATP [cytosol] + CoA [cytosol] + H+ [extracellular space] + Myristic acid [extracellular space] → PPi [cytosol] + 2 H+ [cytosol] + AMP [cytosol] + Myristoyl-CoA [cytosol]
   Genes: HFBJIN_10905

85. fatty-acid-CoA ligase (tetradecenoate transport via vectoral Co-A coupling), EC 6.2.1.3
   ATP [cytosol] + CoA [cytosol] + H+ [extracellular space] + tetradecenoate [extracellular space] → PPi [cytosol] + H+ [cytosol] + AMP [cytosol] + Tetradecenoyl-CoA [cytosol]
   Genes: HFBJIN_10905

86. fatty-acid-CoA ligase (hexadecanoate transport via vectoral Co-A coupling), EC 6.2.1.3
   ATP [cytosol] + CoA [cytosol] + H+ [extracellular space] + Palmitate [extracellular space] → PPi [cytosol] + 2 H+ [cytosol] + AMP [cytosol] + Palmitoyl-CoA [cytosol]
   Genes: HFBJIN_10905

87. fatty-acid-CoA ligase (hexadecenoate transport via vectoral Co-A coupling), EC 6.2.1.3
   ATP [cytosol] + CoA [cytosol] + H+ [extracellular space] + hexadecenoate [extracellular space] → PPi [cytosol] + H+ [cytosol] + AMP [cytosol] + Hexadecenoyl-CoA [cytosol]
   Genes: HFBJIN_10905

88. fatty-acid-CoA ligase (octadecanoate transport via vectoral Co-A coupling), EC 6.2.1.3
   ATP [cytosol] + CoA [cytosol] + H+ [extracellular space] + ocdca [extracellular space] → PPi [cytosol] + 2 H+ [cytosol] + AMP [cytosol] + strcoa [cytosol]
   Genes: HFBJIN_10905

89. fatty-acid-CoA ligase (octadecenoate transport via vectoral Co-A coupling), EC 6.2.1.3
   ATP [cytosol] + CoA [cytosol] + H+ [extracellular space] + octadecenoate [extracellular space] → PPi [cytosol] + H+ [cytosol] + AMP [cytosol] + Octadecenoyl-CoA [cytosol]
   Genes: HFBJIN_10905

90. fatty-acid-CoA ligase (hexanoate transport via vectoral Co-A coupling), EC 6.2.1.3
   ATP [cytosol] + CoA [cytosol] + H+ [extracellular space] + Hexanoate [extracellular space] → PPi [cytosol] + 2 H+ [cytosol] + AMP [cytosol] + Hexanoyl-CoA [cytosol]
   Genes: HFBJIN_10905

91. fatty-acid-CoA ligase (octanoate transport via vectoral Co-A coupling), EC 6.2.1.3
   ATP [cytosol] + CoA [cytosol] + H+ [extracellular space] + octanoate [extracellular space] → PPi [cytosol] + 2 H+ [cytosol] + AMP [cytosol] + Octanoyl-CoA [cytosol]
   Genes: HFBJIN_10905

92. 3-hydroxyacyl-CoA dehydrogenase (3-oxooctadecanoyl-CoA), EC 1.1.1.35
   NAD + (S)-3-Hydroxyoctadecanoyl-CoA → H+ + NADH + 3-Oxostearoyl-CoA  (cytosol)
   Genes: HFBJIN_01740 or HFBJIN_19555

93. 3-ketoacyl-CoA thiolase, EC 2.3.1.9, 2.3.1.16
   CoA + 3-Oxostearoyl-CoA → H+ + Acetyl-CoA + Palmitoyl-CoA  (cytosol)
   Genes: HFBJIN_02335 or HFBJIN_18645

94. octanoyl-CoA ligase, EC 6.2.1.3
   ATP + CoA + octanoate → PPi + H+ + AMP + Octanoyl-CoA  (cytosol)
   Genes: HFBJIN_10905

95. fatty-acid--CoA ligase (octadecynoate), EC 6.2.1.3
   ATP + CoA + octadecynoate → PPi + AMP + Octadecynoyl-CoA  (cytosol)
   Genes: HFBJIN_10905

96. acyl-coenzyme A ligase, EC 6.2.1.3
   ATP + CoA + ocdca → PPi + H+ + AMP + strcoa  (cytosol)
   Genes: HFBJIN_10905

97. acyl-coenzyme A ligase, EC 6.2.1.3
   ATP + CoA + ddca → PPi + H+ + AMP + Lauroyl-CoA  (cytosol)
   Genes: HFBJIN_10905

98. fatty-acid--CoA ligase (decanoate), peroxisomal, EC 6.2.1.3
   ATP + CoA + Decanoate → PPi + H+ + AMP + Decanoyl-CoA  (cytosol)
   Genes: HFBJIN_10905

99. fatty-acid--CoA ligase (Iso-C16:1), EC 6.2.1.3
   ATP + CoA + Fatty acid (Iso-C16:1) ⇌ PPi + H+ + AMP + Iso-C16:1 CoA  (cytosol)
   Genes: HFBJIN_10905

100. fatty-acid--CoA ligase (anteiso-C17:1), EC 6.2.1.3
   ATP + CoA + Fatty acid (Anteiso-C17:1) ⇌ PPi + H+ + AMP + Anteiso-C17:1 CoA  (cytosol)
   Genes: HFBJIN_10905

101. fatty-acid--CoA ligase (Iso-C17:1), EC 6.2.1.3
   ATP + CoA + Fatty acid (Iso-C17:1) ⇌ PPi + H+ + AMP + Iso-C17:1 CoA  (cytosol)
   Genes: HFBJIN_10905

102. fatty-acid--CoA ligase (Iso-C14:0), EC 6.2.1.3
   ATP + CoA + fa1 → PPi + AMP + Iso-C14:0 CoA  (cytosol)
   Genes: HFBJIN_10905

103. fatty-acid--CoA ligase (anteiso-C15:0), EC 6.2.1.3
   ATP + CoA + fa4 → PPi + AMP + Anteiso-C15:0 CoA  (cytosol)
   Genes: HFBJIN_10905

104. fatty-acid--CoA ligase (Iso-C15:0), EC 6.2.1.3
   ATP + CoA + fa3 → PPi + AMP + Iso-C15:0 CoA  (cytosol)
   Genes: HFBJIN_10905

105. fatty-acid--CoA ligase (Iso-C16:0), EC 6.2.1.3
   ATP + CoA + fa6 → PPi + AMP + Iso-C16:0 CoA  (cytosol)
   Genes: HFBJIN_10905

106. fatty-acid--CoA ligase (Iso-C17:0), EC 6.2.1.3
   ATP + CoA + fa11 → PPi + AMP + Iso-C17:0 CoA  (cytosol)
   Genes: HFBJIN_10905

107. acyl coa transferase (c18:1(c9)), EC 6.2.1.3
   ATP + CoA + Oleate → PPi + H+ + AMP + cis-octadec-9-enoyl-coa  (cytosol)
   Genes: HFBJIN_10905

108. 3-Hydroxy-2-methylpropanoate:NAD+ oxidoreductase, EC 1.1.1.35
   NAD + (2R)-3-hydroxy-2-methylpropanoate ⇌ H+ + NADH + (2S)-2-methyl-3-oxopropanoate  (cytosol)
   Genes: HFBJIN_01740 or HFBJIN_19555

Genes: HFBJIN_02335, HFBJIN_18645, HFBJIN_01725, HFBJIN_10560, HFBJIN_14920, HFBJIN_23090, HFBJIN_26130, HFBJIN_10905, HFBJIN_01740, HFBJIN_19555, HFBJIN_01720, HFBJIN_10555, HFBJIN_23100, HFBJIN_05825

Subsystem: oleate beta-oxidation